A KEGG organism pathway
Organism: Clavibacter capsici (Prokaryotes > Bacteria > Actinomycetota > Clavibacter) (part 5 of 6)
The steps and any description are KEGG's general ones. This genome's genes are matched to them by orthology.

Further reactions
  Prunasin <=> Amygdalin. Prunasin + D-Glucose <=> Amygdalin + H2O (R02985, EC 3.2.1.21). Catalysed by beta-glucosidase: AES38_04295, AES38_04760; beta-glucosidase: AES38_03965, AES38_10965.
  Quercetin <=> Isoquercitrin. Isoquercitrin + H2O <=> Quercetin + beta-D-Glucose (R13065, EC 3.2.1.21). Catalysed by beta-glucosidase: AES38_04295, AES38_04760; beta-glucosidase: AES38_03965, AES38_10965.
  Itaconate <=> Itaconyl-CoA. ATP + Itaconate + CoA <=> ADP + Orthophosphate + Itaconyl-CoA (R02404, EC 6.2.1.5). Catalysed by succinyl-CoA synthetase alpha subunit: AES38_12300; succinyl-CoA synthetase beta subunit: AES38_12305.
  2-Deoxy-5-keto-D-gluconic acid 6-phosphate <=> 2-Deoxy-5-keto-D-gluconic acid. 2-Deoxy-5-keto-D-gluconic acid + ATP <=> 2-Deoxy-5-keto-D-gluconic acid 6-phosphate + ADP (R05661, EC 2.7.1.92). Catalysed by 5-dehydro-2-deoxygluconokinase: AES38_03375.
  D-Fructose 6-phosphate <=> D-Fructose 1,6-bisphosphate. Diphosphate + D-Fructose 6-phosphate <=> Orthophosphate + D-Fructose 1,6-bisphosphate (R00764, EC 2.7.1.90). Catalysed by ATP-dependent phosphofructokinase / diphosphate-dependent phosphofructokinase: AES38_02470.
  D-Ribulose 5-phosphate <=> D-Ribulose. ATP + D-Ribulose <=> ADP + D-Ribulose 5-phosphate (R01526, EC 2.7.1.16). Catalysed by L-ribulokinase: AES38_03930.
  GTP <=> Guanosine 3'-diphosphate 5'-triphosphate. ATP + GTP <=> AMP + Guanosine 3'-diphosphate 5'-triphosphate (R00429, EC 2.7.6.5). Catalysed by GTP diphosphokinase / guanosine-3',5'-bis(diphosphate) 3'-diphosphatase: AES38_08770.
  Guanosine 3',5'-bis(diphosphate) <=> GDP. Guanosine 3',5'-bis(diphosphate) + H2O <=> GDP + Diphosphate (R00336, EC 3.1.7.2). Catalysed by GTP diphosphokinase / guanosine-3',5'-bis(diphosphate) 3'-diphosphatase: AES38_08770.
  GDP <=> GTP. GTP + Pyruvate <=> GDP + Phosphoenolpyruvate (R00430, EC 2.7.1.40). Catalysed by pyruvate kinase: AES38_08515.
  Guanine <=> GMP. GMP + Diphosphate <=> Guanine + 5-Phospho-alpha-D-ribose 1-diphosphate (R01229, EC 2.4.2.8). Catalysed by hypoxanthine phosphoribosyltransferase: AES38_03775.
  Xanthine <=> Xanthosine 5'-phosphate. Xanthosine 5'-phosphate + Diphosphate <=> Xanthine + 5-Phospho-alpha-D-ribose 1-diphosphate (R02142, EC 2.4.2.8). Catalysed by hypoxanthine phosphoribosyltransferase: AES38_03775.
  Xanthosine 5'-phosphate <=> Xanthosine. Xanthosine 5'-phosphate + H2O <=> Xanthosine + Orthophosphate (R02719, EC 3.1.3.5). Catalysed by 5'-nucleotidase: AES38_05210; 5'-nucleotidase: AES38_01885.
  Xanthosine <=> Xanthine. Xanthosine + Orthophosphate <=> Xanthine + alpha-D-Ribose 1-phosphate (R02297, EC 2.4.2.1). Catalysed by purine-nucleoside phosphorylase: AES38_04480.
  dGTP <=> dGMP. dGTP + H2O <=> dGMP + Diphosphate (R01855, EC 3.6.1.-). Catalysed by XTP/dITP diphosphohydrolase: AES38_06090.
  dGTP <=> Deoxyguanosine. dGTP + H2O <=> Deoxyguanosine + Triphosphate (R01856, EC 3.1.5.1). Catalysed by dGTPase: AES38_07560.
  Deoxyguanosine <=> dGMP. dGMP + H2O <=> Deoxyguanosine + Orthophosphate (R01968, EC 3.1.3.5). Catalysed by 5'-nucleotidase: AES38_05210; 5'-nucleotidase: AES38_01885.
  Deoxyguanosine <=> Guanine. Deoxyguanosine + Orthophosphate <=> Guanine + 2-Deoxy-D-ribose 1-phosphate (R01969, EC 2.4.2.1). Catalysed by purine-nucleoside phosphorylase: AES38_04480.
  Tetrahydrofolate <=> 10-Formyltetrahydrofolate. 10-Formyltetrahydrofolate + H2O <=> Formate + Tetrahydrofolate (R00944, EC 3.5.1.10). Catalysed by formyltetrahydrofolate deformylase: purU (AES38_12220).
  Folinic acid <=> 5,10-Methenyltetrahydrofolate. ATP + Folinic acid + H+ <=> ADP + Orthophosphate + 5,10-Methenyltetrahydrofolate (R02301, EC 6.3.3.2). Catalysed by 5-formyltetrahydrofolate cyclo-ligase: AES38_11800.
  Tetrahydrofolate <=> 10-Formyltetrahydrofolate. L-Methionyl-tRNA + 10-Formyltetrahydrofolate <=> Tetrahydrofolate + N-Formylmethionyl-tRNA (R03940, EC 2.1.2.9). Catalysed by methionyl-tRNA formyltransferase: AES38_08600.
  Tetrahydrofolate <=> 5,10-Methenyltetrahydrofolate. 5'-Phosphoribosylglycinamide + 5,10-Methenyltetrahydrofolate + H2O <=> 5'-Phosphoribosyl-N-formylglycinamide + Tetrahydrofolate (R04326, EC 2.1.2.2). Catalysed by phosphoribosylglycinamide formyltransferase 1: AES38_12290.
  L-Methionine <=> Methanethiol. O-Acetyl-L-homoserine + Methanethiol <=> L-Methionine + Acetate (R00651, EC 2.5.1.49). Catalysed by O-acetylhomoserine (thiol)-lyase: AES38_06300, AES38_11625.
  Thiosulfate <=> Sulfite. Thiosulfate + Cyanide ion <=> Sulfite + Thiocyanate (R01931, EC 2.8.1.1). Catalysed by thiosulfate/3-mercaptopyruvate sulfurtransferase: AES38_08035, AES38_11695.
  Adenylyl sulfate <=> P1,P4-Bis(5'-adenosyl)tetraphosphate. Adenylyl sulfate + ATP <=> Sulfate + P1,P4-Bis(5'-adenosyl)tetraphosphate (R01618, EC 2.7.7.53). Catalysed by ATP adenylyltransferase: AES38_08825.
  Adenosine <=> Adenine. Adenosine + Orthophosphate <=> Adenine + alpha-D-Ribose 1-phosphate (R01561, EC 2.4.2.1). Catalysed by purine-nucleoside phosphorylase: AES38_04480.
  AMP <=> Adenine. AMP + Diphosphate <=> Adenine + 5-Phospho-alpha-D-ribose 1-diphosphate (R00190, EC 2.4.2.7). Catalysed by adenine phosphoribosyltransferase: AES38_10010.
  P1,P4-Bis(5'-adenosyl)tetraphosphate <=> ADP. ADP + ATP <=> Orthophosphate + P1,P4-Bis(5'-adenosyl)tetraphosphate (R00126, EC 2.7.7.53). Catalysed by ATP adenylyltransferase: AES38_08825.
  3',5'-Cyclic AMP <=> AMP. 3',5'-Cyclic AMP + H2O <=> AMP (R00191, EC 3.1.4.53). Catalysed by 3',5'-cyclic-AMP phosphodiesterase: AES38_01890.
  dATP <=> dADP. dATP + Pyruvate <=> dADP + Phosphoenolpyruvate (R01138, EC 2.7.1.40). Catalysed by pyruvate kinase: AES38_08515.
  dADP <=> dAMP. ATP + dAMP <=> ADP + dADP (R01547, EC 2.7.4.3). Catalysed by adenylate kinase: AES38_12550.
  dAMP <=> Deoxyadenosine. dAMP + H2O <=> Deoxyadenosine + Orthophosphate (R02088, EC 3.1.3.5). Catalysed by 5'-nucleotidase: AES38_05210; 5'-nucleotidase: AES38_01885.
  Deoxyadenosine <=> Deoxyinosine. Deoxyadenosine + H2O <=> Deoxyinosine + Ammonia (R02556, EC 3.5.4.4). Catalysed by adenosine deaminase: AES38_04450.
  Deoxyadenosine <=> Adenine. Deoxyadenosine + Orthophosphate <=> Adenine + 2-Deoxy-D-ribose 1-phosphate (R02557, EC 2.4.2.1). Catalysed by purine-nucleoside phosphorylase: AES38_04480.
  Dimethyl sulfone <=> Methanesulfonic acid. Dimethyl sulfone + 2 Reduced FMN + 2 Oxygen <=> Methanesulfonic acid + Formaldehyde + 2 FMN + 2 H2O (R10203, EC 1.14.14.35). Catalysed by dimethylsulfone monooxygenase: AES38_06970.
  1-(5'-Phosphoribosyl)-5-amino-4-imidazolecarboxamide <=> 5-Amino-4-imidazolecarboxyamide. 1-(5'-Phosphoribosyl)-5-amino-4-imidazolecarboxamide + Diphosphate <=> 5-Amino-4-imidazolecarboxyamide + 5-Phospho-alpha-D-ribose 1-diphosphate (R04378, EC 2.4.2.7). Catalysed by adenine phosphoribosyltransferase: AES38_10010.
  Inosine <=> Hypoxanthine. Inosine + H2O <=> Hypoxanthine + D-Ribose (R01770, EC 3.2.2.2). Catalysed by inosine/uridine nucleosidase: rihB (AES38_04445).
  Hypoxanthine <=> Adenine. Adenine + H2O <=> Hypoxanthine + Ammonia (R01244, EC 3.5.4.2). Catalysed by adenine deaminase: AES38_02810.
  Hypoxanthine <=> Deoxyinosine. Deoxyinosine + Orthophosphate <=> Hypoxanthine + 2-Deoxy-D-ribose 1-phosphate (R02748, EC 2.4.2.1). Catalysed by purine-nucleoside phosphorylase: AES38_04480.
  IMP <=> Hypoxanthine. IMP + Diphosphate <=> Hypoxanthine + 5-Phospho-alpha-D-ribose 1-diphosphate (R01132, EC 2.4.2.8). Catalysed by hypoxanthine phosphoribosyltransferase: AES38_03775.
  IMP <=> GMP. IMP + Ammonia + NADP+ <=> GMP + NADPH + H+ (R01134, EC 1.7.1.7). Catalysed by GMP reductase: AES38_06235.
  Dimethylallyl diphosphate <=> tRNA containing 6-isopentenyladenosine. Dimethylallyl diphosphate + tRNA adenine <=> Diphosphate + tRNA containing 6-isopentenyladenosine (R01122, EC 2.5.1.75). Catalysed by tRNA dimethylallyltransferase: AES38_09845.
  3-Methyl-2-oxobutanoic acid <=> [Dihydrolipoyllysine-residue (2-methylpropanoyl)transferase] S-(2-methylpropanoyl)dihydrolipoyllysine. 3-Methyl-2-oxobutanoic acid + Enzyme N6-(lipoyl)lysine <=> [Dihydrolipoyllysine-residue (2-methylpropanoyl)transferase] S-(2-methylpropanoyl)dihydrolipoyllysine + CO2 (R01701, EC 1.2.4.4). Catalysed by 2-oxoisovalerate dehydrogenase E1 component subunit alpha: AES38_14360; 2-oxoisovalerate dehydrogenase E1 component subunit beta: AES38_14355.
  2-Oxobutanoate <=> 2-(alpha-Hydroxypropyl)thiamine diphosphate. 2-Oxobutanoate + Thiamin diphosphate <=> 2-(alpha-Hydroxypropyl)thiamine diphosphate + CO2 (R10996, EC 1.2.4.4). Catalysed by 2-oxoisovalerate dehydrogenase E1 component subunit alpha: AES38_14360; 2-oxoisovalerate dehydrogenase E1 component subunit beta: AES38_14355.
  2-(alpha-Hydroxypropyl)thiamine diphosphate <=> Enzyme N6-(S-propyldihydrolipoyl)lysine. 2-(alpha-Hydroxypropyl)thiamine diphosphate + Enzyme N6-(lipoyl)lysine <=> Enzyme N6-(S-propyldihydrolipoyl)lysine + Thiamin diphosphate (R10997, EC 1.2.4.4). Catalysed by 2-oxoisovalerate dehydrogenase E1 component subunit alpha: AES38_14360; 2-oxoisovalerate dehydrogenase E1 component subunit beta: AES38_14355.
  (S)-3-Methyl-2-oxopentanoic acid <=> [Dihydrolipoyllysine-residue (2-methylpropanoyl)transferase] S-(2-methylbutanoyl)dihydrolipoyllysine. (S)-3-Methyl-2-oxopentanoic acid + Enzyme N6-(lipoyl)lysine <=> [Dihydrolipoyllysine-residue (2-methylpropanoyl)transferase] S-(2-methylbutanoyl)dihydrolipoyllysine + CO2 (R04225, EC 1.2.4.4). Catalysed by 2-oxoisovalerate dehydrogenase E1 component subunit alpha: AES38_14360; 2-oxoisovalerate dehydrogenase E1 component subunit beta: AES38_14355.
  alpha-D-Glucose <=> D-Fructose (R00878, EC 5.3.1.5). Catalysed by xylose isomerase: AES38_03960.
  D-Fructose <=> D-Fructose 6-phosphate. ATP + D-Fructose <=> ADP + D-Fructose 6-phosphate (R00760, EC 2.7.1.4). Catalysed by fructokinase: AES38_13780.
  D-Fructose 1-phosphate <=> Glycerone phosphate. D-Fructose 1-phosphate <=> Glycerone phosphate + D-Glyceraldehyde (R02568, EC 4.1.2.13). Catalysed by fructose-bisphosphate aldolase, class II: AES38_10845.
  D-Fructose 1-phosphate <=> D-Fructose 1,6-bisphosphate. ATP + D-Fructose 1-phosphate <=> ADP + D-Fructose 1,6-bisphosphate (R13203, EC 2.7.1.56). Catalysed by 1-phosphofructokinase: AES38_07155.
  D-Fructose <=> D-Fructose 1-phosphate. Protein N(pi)-phospho-L-histidine + D-Fructose <=> Protein histidine + D-Fructose 1-phosphate (R03232, EC 2.7.1.202). Catalysed by fructose PTS system EIIBC or EIIC component: AES38_07160.
  alpha-D-Glucose <=> beta-D-Glucose (R01602, EC 5.1.3.3). Catalysed by aldose 1-epimerase: AES38_02520, AES38_12135.
  beta-D-Glucose <=> beta-D-Glucose 6-phosphate. ATP + beta-D-Glucose <=> ADP + beta-D-Glucose 6-phosphate (R01600, EC 2.7.1.2). Catalysed by glucokinase: AES38_10440; glucokinase: AES38_09130.
  beta-D-Glucose <=> beta-D-Glucose 6-phosphate. Polyphosphate + beta-D-Glucose <=> Polyphosphate + beta-D-Glucose 6-phosphate (R02187, EC 2.7.1.63). Catalysed by polyphosphate glucokinase: AES38_07855, AES38_14405.
  CTP <=> CMP. CTP + H2O <=> CMP + Diphosphate (R00515, EC 3.6.1.-). Catalysed by nucleoside triphosphate pyrophosphatase: AES38_04510.
  CMP <=> Cytidine. CMP + H2O <=> Cytidine + Orthophosphate (R00511, EC 3.1.3.5). Catalysed by 5'-nucleotidase: AES38_05210; 5'-nucleotidase: AES38_01885.
  Cytidine <=> Uridine. Cytidine + H2O <=> Uridine + Ammonia (R01878, EC 3.5.4.5). Catalysed by cytidine deaminase: AES38_04435.
  Uridine <=> Uracil. Uridine + H2O <=> Uracil + D-Ribose (R01080, EC 3.2.2.3). Catalysed by inosine/uridine nucleosidase: rihB.
  CDP <=> CMP. ATP + CMP <=> ADP + CDP (R00512, EC 2.7.4.25). Catalysed by CMP/dCMP kinase: AES38_09600.
  dCTP <=> dUTP. dCTP + H2O <=> dUTP + Ammonia (R02325, EC 3.5.4.13). Catalysed by dCTP deaminase: AES38_14100.
  dUDP <=> dUMP. ATP + dUMP <=> ADP + dUDP (R02098, EC 2.7.4.9). Catalysed by dTMP kinase: AES38_04195.
  L-Serine <=> Dehydroalanine. L-Serine <=> Dehydroalanine + H2O (R00590, EC 4.3.1.17). Catalysed by L-serine dehydratase: AES38_11650.
  L-Serine <=> L-Cysteine. L-Serine + Hydrogen sulfide <=> L-Cysteine + H2O (R00891, EC 4.2.1.22). Catalysed by cystathionine beta-synthase: AES38_03910.
  L-Serine <=> 5,10-Methylenetetrahydromethanopterin. L-Serine + 5,6,7,8-Tetrahydromethanopterin <=> 5,10-Methylenetetrahydromethanopterin + Glycine + H2O (R09099, EC 2.1.2.1). Catalysed by glycine hydroxymethyltransferase: AES38_12170.
  Chitobiose <=> N-Acetyl-D-glucosamine. Chitobiose + H2O <=> 2 N-Acetyl-D-glucosamine (R00022, EC 3.2.1.52). Catalysed by beta-N-acetylhexosaminidase: AES38_15035.
  Uroporphyrinogen I <=> Coproporphyrinogen I. Uroporphyrinogen I <=> Coproporphyrinogen I + 4 CO2 (R04972, EC 4.1.1.37). Catalysed by uroporphyrinogen decarboxylase: AES38_02385.
  Heme <=> Heme O. Heme + H2O + trans,trans-Farnesyl diphosphate <=> Heme O + Diphosphate (R07411, EC 2.5.1.141). Catalysed by heme o synthase: AES38_08385.
  Heme O <=> Heme A. Heme O + H2O + 2 Acceptor <=> Heme A + 2 Reduced acceptor (R07412, EC 1.17.99.9). Catalysed by heme a synthase: AES38_08380.
  Heme <=> Biliverdin. Heme + 6 Reduced ferredoxin + 3 Oxygen + 6 H+ <=> Biliverdin + Fe2+ + CO + 6 Oxidized ferredoxin + 3 H2O (R11579, EC 1.14.15.20). Catalysed by heme oxygenase (biliverdin-producing, ferredoxin): AES38_02455.
  Hydroxyproline <=> L-1-Pyrroline-3-hydroxy-5-carboxylate. Hydroxyproline + NAD+ <=> L-1-Pyrroline-3-hydroxy-5-carboxylate + NADH + H+ (R03291, EC 1.5.1.2). Catalysed by pyrroline-5-carboxylate reductase: AES38_02190.
  Hydroxyproline <=> L-1-Pyrroline-3-hydroxy-5-carboxylate. Hydroxyproline + NADP+ <=> L-1-Pyrroline-3-hydroxy-5-carboxylate + NADPH + H+ (R03293, EC 1.5.1.2). Catalysed by pyrroline-5-carboxylate reductase: AES38_02190.
  L-Proline <=> D-Proline (R01255, EC 5.1.1.4). Catalysed by proline racemase: AES38_03595.
  alpha-D-Ribose 1-phosphate <=> D-Ribose 5-phosphate (R01057, EC 5.4.2.2). Catalysed by phosphoglucomutase: AES38_02025.
  UMP <=> UTP. UTP + H2O <=> UMP + Diphosphate (R00662, EC 3.6.1.-). Catalysed by nucleoside triphosphate pyrophosphatase: AES38_04510.
  UMP <=> Uridine. UMP + H2O <=> Uridine + Orthophosphate (R00963, EC 3.1.3.5). Catalysed by 5'-nucleotidase: AES38_05210; 5'-nucleotidase: AES38_01885.
  UMP <=> Uracil. UMP + Diphosphate <=> Uracil + 5-Phospho-alpha-D-ribose 1-diphosphate (R00966, EC 2.4.2.9). Catalysed by uracil phosphoribosyltransferase: AES38_02175; pyrimidine operon attenuation protein / uracil phosphoribosyltransferase: AES38_08660.
  Thiamin diphosphate <=> Thiamin monophosphate. Thiamin diphosphate + H2O <=> Thiamin monophosphate + Orthophosphate (R00615, EC 3.6.1.-). Catalysed by ribosome biogenesis GTPase / thiamine phosphate phosphatase: AES38_06205.
  Thiamin diphosphate <=> Thiamin triphosphate. Thiamin diphosphate + ADP <=> Thiamin triphosphate + AMP (R11319, EC 2.7.4.3). Catalysed by adenylate kinase: AES38_12550.
  1-Phosphatidyl-D-myo-inositol <=> Inositol 1-phosphate. 1-Phosphatidyl-D-myo-inositol + H2O <=> Inositol 1-phosphate + 1,2-Diacyl-sn-glycerol (R03332, EC 3.1.4.3). Catalysed by phospholipase C: AES38_01990.
  Inositol 1-phosphate <=> myo-Inositol. Inositol 1-phosphate + H2O <=> myo-Inositol + Orthophosphate (R01185, EC 3.1.3.25). Catalysed by myo-inositol-1(or 4)-monophosphatase: AES38_09230, AES38_13585.
  myo-Inositol <=> 2,4,6/3,5-Pentahydroxycyclohexanone. myo-Inositol + NAD+ <=> 2,4,6/3,5-Pentahydroxycyclohexanone + NADH + H+ (R01183, EC 1.1.1.18). Catalysed by myo-inositol 2-dehydrogenase / D-chiro-inositol 1-dehydrogenase: AES38_00490, AES38_00525, AES38_03505.
  2,4,6/3,5-Pentahydroxycyclohexanone <=> 3D-3,5/4-Trihydroxycyclohexane-1,2-dione. 2,4,6/3,5-Pentahydroxycyclohexanone <=> 3D-3,5/4-Trihydroxycyclohexane-1,2-dione + H2O (R02782, EC 4.2.1.44). Catalysed by inosose dehydratase: AES38_03510.
  3D-3,5/4-Trihydroxycyclohexane-1,2-dione <=> 5-Deoxy-D-glucuronate. 3D-3,5/4-Trihydroxycyclohexane-1,2-dione + H2O <=> 5-Deoxy-D-glucuronate (R08603, EC 3.7.1.22). Catalysed by 3D-(3,5/4)-trihydroxycyclohexane-1,2-dione acylhydrolase (decyclizing): AES38_03395.
  5-Deoxy-D-glucuronate <=> 2-Deoxy-5-keto-D-gluconic acid (R08503, EC 5.3.1.30). Catalysed by 5-deoxy-glucuronate isomerase: AES38_03390.
  Menaquinone <=> Menaquinol. Menaquinone + H+ + NADH <=> Menaquinol + NAD+ (R02964, EC 1.6.5.2). Catalysed by NAD(P)H dehydrogenase (quinone): AES38_11500; NAD(P)H dehydrogenase (quinone): AES38_01095, AES38_08090, AES38_13745, AES38_14095.
  2-Polyprenyl-6-methoxy-1,4-benzoquinone <=> 2-Polyprenyl-3-methyl-6-methoxy-1,4-benzoquinone. 2-Polyprenyl-6-methoxy-1,4-benzoquinone + S-Adenosyl-L-methionine <=> 2-Polyprenyl-3-methyl-6-methoxy-1,4-benzoquinone + S-Adenosyl-L-homocysteine (R08774). Catalysed by demethylmenaquinone methyltransferase / 2-methoxy-6-polyprenyl-1,4-benzoquinol methylase: AES38_13640.
  Links Ubiquinol and Ubiquinone. 2 Ubiquinol + Oxygen + 4 H+ <=> 2 Ubiquinone + 2 H2O + 4 H+ (R11325, EC 7.1.1.7). Catalysed by cytochrome bd ubiquinol oxidase subunit I: AES38_07335; cytochrome bd ubiquinol oxidase subunit II: AES38_07340.
  L-Homocysteine <=> L-Methionine. S-Methyl-L-methionine + L-Homocysteine <=> 2 L-Methionine (R11063, EC 2.1.1.10). Catalysed by homocysteine S-methyltransferase: AES38_13735.
  meso-2,6-Diaminoheptanedioate <=> UDP-N-acetylmuramoyl-L-alanyl-gamma-D-glutamyl-meso-2,6-diaminopimelate. ATP + UDP-N-acetylmuramoyl-L-alanyl-D-glutamate + meso-2,6-Diaminoheptanedioate <=> ADP + Orthophosphate + UDP-N-acetylmuramoyl-L-alanyl-gamma-D-glutamyl-meso-2,6-diaminopimelate (R02788, EC 6.3.2.13). Catalysed by UDP-N-acetylmuramoyl-L-alanyl-D-glutamate--2,6-diaminopimelate ligase: AES38_09070.
  UDP-N-acetylmuramoyl-L-alanyl-gamma-D-glutamyl-meso-2,6-diaminopimelate <=> UDP-N-acetylmuramoyl-L-alanyl-D-glutamyl-6-carboxy-L-lysyl-D-alanyl-D-alanine. ATP + UDP-N-acetylmuramoyl-L-alanyl-gamma-D-glutamyl-meso-2,6-diaminopimelate + D-Alanyl-D-alanine <=> ADP + Orthophosphate + UDP-N-acetylmuramoyl-L-alanyl-D-glutamyl-6-carboxy-L-lysyl-D-alanyl-D-alanine (R04617, EC 6.3.2.10). Catalysed by UDP-N-acetylmuramoyl-tripeptide--D-alanyl-D-alanine ligase: AES38_09065.
  UDP-N-acetylmuramoyl-L-alanyl-D-glutamyl-6-carboxy-L-lysyl-D-alanyl-D-alanine <=> Undecaprenyl-diphospho-N-acetylmuramoyl-L-alanyl-D-glutamyl-meso-2,6-diaminopimeloyl-D-alanyl-D-alanine. UDP-N-acetylmuramoyl-L-alanyl-D-glutamyl-6-carboxy-L-lysyl-D-alanyl-D-alanine + di-trans,poly-cis-Undecaprenyl phosphate <=> UMP + Undecaprenyl-diphospho-N-acetylmuramoyl-L-alanyl-D-glutamyl-meso-2,6-diaminopimeloyl-D-alanyl-D-alanine (R05630, EC 2.7.8.13). Catalysed by phospho-N-acetylmuramoyl-pentapeptide-transferase: AES38_09060.
  Undecaprenyl-diphospho-N-acetylmuramoyl-L-alanyl-D-glutamyl-meso-2,6-diaminopimeloyl-D-alanyl-D-alanine <=> Undecaprenyl-diphospho-N-acetylmuramoyl-(N-acetylglucosamine)-L-alanyl-D-glutamyl-meso-2,6-diaminopimeloyl-D-alanyl-D-alanine. Undecaprenyl-diphospho-N-acetylmuramoyl-L-alanyl-D-glutamyl-meso-2,6-diaminopimeloyl-D-alanyl-D-alanine + UDP-N-acetyl-alpha-D-glucosamine <=> Undecaprenyl-diphospho-N-acetylmuramoyl-(N-acetylglucosamine)-L-alanyl-D-glutamyl-meso-2,6-diaminopimeloyl-D-alanyl-D-alanine + UDP (R05032, EC 2.4.1.227). Catalysed by UDP-N-acetylglucosamine--N-acetylmuramyl-(pentapeptide) pyrophosphoryl-undecaprenol N-acetylglucosamine transferase: AES38_09045.
  Sucrose <=> D-Glucose + D-Fructose. Sucrose + H2O <=> D-Fructose + D-Glucose (R00801, EC 3.2.1.20). Catalysed by alpha-glucosidase: AES38_02835, AES38_13575.
  D-Glucose <=> Sucrose. D-Glucose + Levan <=> Sucrose + Levan (R05140, EC 2.4.1.10). Catalysed by levansucrase: AES38_02540.
  Sucrose <=> D-Fructose. Sucrose + Amylose <=> D-Fructose + Amylose (R01823, EC 2.4.1.4). Catalysed by amylosucrase: AES38_12175.
  UDP-glucose <=> alpha,alpha'-Trehalose 6-phosphate. UDP-glucose + alpha-D-Glucose 6-phosphate <=> UDP + alpha,alpha'-Trehalose 6-phosphate (R02737, EC 2.4.1.15). Catalysed by trehalose 6-phosphate synthase: AES38_04995.
  alpha,alpha'-Trehalose 6-phosphate <=> alpha,alpha-Trehalose. alpha,alpha'-Trehalose 6-phosphate + H2O <=> alpha,alpha-Trehalose + Orthophosphate (R02778, EC 3.1.3.12). Catalysed by trehalose 6-phosphate phosphatase: AES38_05000.
  Cellobiose <=> D-Glucose. Cellobiose + H2O <=> 2 D-Glucose (R00306, EC 3.2.1.21). Catalysed by beta-glucosidase: AES38_04295, AES38_04760; beta-glucosidase: AES38_03965, AES38_10965.
  Cellulose <=> Cellodextrin. Cellulose + H2O <=> Cellulose + Cellodextrin (R11307, EC 3.2.1.4). Catalysed by endoglucanase: AES38_11775.
  Cellodextrin <=> Cellobiose. Cellodextrin + (n-2) H2O <=> (n-2) D-Glucose + Cellobiose (R02887, EC 3.2.1.21). Catalysed by beta-glucosidase: AES38_04295, AES38_04760; beta-glucosidase: AES38_03965, AES38_10965.
  Cellodextrin <=> Cellobiose (R11308, EC 3.2.1.4). Catalysed by endoglucanase: AES38_11775.
  beta-D-Glucoside <=> D-Glucose. beta-D-Glucoside + H2O <=> D-Glucose + ROH (R03527, EC 3.2.1.21). Catalysed by beta-glucosidase: AES38_04295, AES38_04760; beta-glucosidase: AES38_03965, AES38_10965.
  L-Arabinose <=> L-Ribulose (R01761, EC 5.3.1.4). Catalysed by L-arabinose isomerase: AES38_03940.
  O-Succinyl-L-homoserine <=> 2-Oxobutanoate. O-Succinyl-L-homoserine + H2O <=> 2-Oxobutanoate + Succinate + Ammonia (R00999, EC 2.5.1.48). Catalysed by cystathionine gamma-synthase: AES38_03915.
  O-Succinyl-L-homoserine <=> L-Homocysteine. O-Succinyl-L-homoserine + Hydrogen sulfide <=> L-Homocysteine + Succinate (R01288, EC 2.5.1.48). Catalysed by cystathionine gamma-synthase: AES38_03915.
  (Indol-3-yl)acetamide <=> Indole-3-acetate. (Indol-3-yl)acetamide + H2O <=> Indole-3-acetate + Ammonia (R03096, EC 3.5.1.4). Catalysed by amidase: AES38_05215, AES38_12830.
  L-Formylkynurenine <=> Formylanthranilate. L-Formylkynurenine + H2O <=> Formylanthranilate + L-Alanine (R03936, EC 3.7.1.3). Catalysed by kynureninase: AES38_01925.
  Anthranilate <=> L-Kynurenine. L-Kynurenine + H2O <=> Anthranilate + L-Alanine (R00987, EC 3.7.1.3). Catalysed by kynureninase: AES38_01925.
  3-Hydroxyanthranilate <=> Cinnavalininate. 2 3-Hydroxyanthranilate + 4 Oxygen <=> Cinnavalininate + 2 Superoxide + 2 Hydrogen peroxide + 2 H+ (R02670, EC 1.11.1.6). Catalysed by catalase: AES38_03155, AES38_12835.
  Nicotinate <=> Nicotinamide. Nicotinamide + H2O <=> Nicotinate + Ammonia (R01268, EC 3.5.1.19). Catalysed by nicotinamidase/pyrazinamidase: AES38_04220.
  Nicotinate D-ribonucleotide <=> Deamino-NAD+. Deamino-NAD+ + H2O <=> AMP + Nicotinate D-ribonucleotide (R03004, EC 3.6.1.22). Catalysed by NAD+ diphosphatase: AES38_05575.
  Nicotinate D-ribonucleotide <=> Nicotinate D-ribonucleoside. Nicotinate D-ribonucleotide + H2O <=> Nicotinate D-ribonucleoside + Orthophosphate (R03346, EC 3.1.3.5). Catalysed by 5'-nucleotidase: AES38_05210; 5'-nucleotidase: AES38_01885.
  Nicotinate D-ribonucleoside <=> Nicotinate. Nicotinate D-ribonucleoside + Orthophosphate <=> Nicotinate + alpha-D-Ribose 1-phosphate + H+ (R02295, EC 2.4.2.1). Catalysed by purine-nucleoside phosphorylase: AES38_04480.
  NAD+ <=> NADP+. ATP + NAD+ <=> ADP + NADP+ (R00104, EC 2.7.1.23). Catalysed by NAD+ kinase: AES38_09650.
  dGDP <=> dGTP. dGTP + Pyruvate <=> dGDP + Phosphoenolpyruvate (R01858, EC 2.7.1.40). Catalysed by pyruvate kinase: AES38_08515.
  dGDP <=> dGMP. ATP + dGMP <=> ADP + dGDP (R02090, EC 2.7.4.8). Catalysed by guanylate kinase: AES38_08625.
  dCDP <=> dCMP. ATP + dCMP <=> ADP + dCDP (R01665, EC 2.7.4.25). Catalysed by CMP/dCMP kinase: AES38_09600.
  Links Enzyme N6-(lipoyl)lysine + 4-Methyl-2-oxopentanoate and [Dihydrolipoyllysine-residue (2-methylpropanoyl)transferase] S-(3-methylbutanoyl)dihydrolipoyllysine. 4-Methyl-2-oxopentanoate + Enzyme N6-(lipoyl)lysine <=> [Dihydrolipoyllysine-residue (2-methylpropanoyl)transferase] S-(3-methylbutanoyl)dihydrolipoyllysine + CO2 (R01702, EC 1.2.4.4). Catalysed by 2-oxoisovalerate dehydrogenase E1 component subunit alpha: AES38_14360; 2-oxoisovalerate dehydrogenase E1 component subunit beta: AES38_14355.
  L-Alanine <=> Pyruvate. L-Alanine + NAD+ + H2O <=> Pyruvate + Ammonia + NADH + H+ (R00396, EC 1.4.1.1). Catalysed by alanine dehydrogenase: AES38_14075.
  L-Alanine <=> D-Alanine (R00401, EC 5.1.1.1). Catalysed by alanine racemase: AES38_12430, AES38_12435.
  2,3-Dihydroxytoluene <=> 2-Hydroxy-6-keto-2,4-heptadienoate. 2,3-Dihydroxytoluene + Oxygen <=> 2-Hydroxy-6-keto-2,4-heptadienoate (R04089, EC 1.13.11.2). Catalysed by catechol 2,3-dioxygenase: AES38_08250.
  4-Guanidinobutanamide <=> 4-Guanidinobutanoate. 4-Guanidinobutanamide + H2O <=> 4-Guanidinobutanoate + Ammonia (R03180, EC 3.5.1.4). Catalysed by amidase: AES38_05215, AES38_12830.
  Indole <=> L-Tryptophan. L-Serine + Indole <=> L-Tryptophan + H2O (R00674, EC 4.2.1.20). Catalysed by tryptophan synthase alpha chain: AES38_08535; tryptophan synthase beta chain: AES38_08540.
  Pyridoxal phosphate <=> Pyridoxamine phosphate. Pyridoxamine phosphate + H2O + Oxygen <=> Pyridoxal phosphate + Ammonia + Hydrogen peroxide (R00277, EC 1.4.3.5). Catalysed by pyridoxamine 5'-phosphate oxidase: AES38_05290, AES38_14140.
  D-Gluconic acid <=> 6-Phospho-D-gluconate. ATP + D-Gluconic acid <=> ADP + 6-Phospho-D-gluconate (R01737, EC 2.7.1.12). Catalysed by gluconokinase: AES38_14130.
  O-Phospho-L-serine <=> L-Cysteine. O-Phospho-L-serine + Hydrogen sulfide <=> L-Cysteine + Orthophosphate (R07274, EC 2.5.1.47). Catalysed by cysteine synthase: AES38_02770.
  Thymine <=> Thymidine. Thymidine + Orthophosphate <=> Thymine + 2-Deoxy-D-ribose 1-phosphate (R01570, EC 2.4.2.4). Catalysed by thymidine phosphorylase: AES38_04440.
  Thymidine <=> dTMP. ATP + Thymidine <=> ADP + dTMP (R01567, EC 2.7.1.21). Catalysed by thymidine kinase: AES38_04085.
  dTTP <=> dTMP. dTTP + H2O <=> dTMP + Diphosphate (R11323, EC 3.6.1.-). Catalysed by nucleoside triphosphate pyrophosphatase: AES38_04510.
  Thymidine <=> dTMP. dTMP + H2O <=> Thymidine + Orthophosphate (R01569, EC 3.1.3.5). Catalysed by 5'-nucleotidase: AES38_05210; 5'-nucleotidase: AES38_01885.
  3-Oxopimeloyl-CoA <=> Glutaryl-CoA. 3-Oxopimeloyl-CoA + CoA <=> Glutaryl-CoA + Acetyl-CoA (R05586, EC 2.3.1.16). Catalysed by acetyl-CoA acyltransferase: AES38_08010.
  Biotin <=> Biotinyl-5'-AMP. ATP + Biotin <=> Diphosphate + Biotinyl-5'-AMP (R01074, EC 6.3.4.15). Catalysed by BirA family transcriptional regulator, biotin operon repressor / biotin---[acetyl-CoA-carboxylase] ligase: AES38_04545.
  Biotinyl-5'-AMP <=> Holo-[carboxylase]. Biotinyl-5'-AMP + Apo-[carboxylase] <=> AMP + Holo-[carboxylase] (R05145, EC 6.3.4.15). Catalysed by BirA family transcriptional regulator, biotin operon repressor / biotin---[acetyl-CoA-carboxylase] ligase: AES38_04545.
  Urea-1-carboxylate <=> CO2. Urea-1-carboxylate + H2O <=> 2 CO2 + 2 Ammonia (R00005, EC 3.5.1.54). Catalysed by allophanate hydrolase: AES38_13705.
  HCO3- <=> CO2. HCO3- + H+ <=> CO2 + H2O (R10092, EC 4.2.1.1). Catalysed by carbonic anhydrase: AES38_10875.
  ADP-glucose <=> alpha-Maltose 1-phosphate. ADP-glucose + D-Glucose 1-phosphate <=> ADP + alpha-Maltose 1-phosphate (R11530, EC 2.4.1.342). Catalysed by alpha-maltose-1-phosphate synthase: AES38_08310.
  alpha-Maltose 1-phosphate <=> Amylose. alpha-Maltose 1-phosphate + Amylose(n) <=> Orthophosphate + Amylose(n+2) (R09994, EC 2.4.99.16). Catalysed by starch synthase (maltosyl-transferring): AES38_06605.
  Starch <=> Dextrin. Starch <=> Dextrin + Maltose (R02112, EC 3.2.1.1, 3.2.1.133). Catalysed by cyclomaltodextrinase / maltogenic alpha-amylase / neopullulanase: AES38_02090; maltose alpha-D-glucosyltransferase / alpha-amylase: AES38_08290.
  Cyclomaltodextrin <=> Maltodextrin. Cyclomaltodextrin + H2O <=> Maltodextrin (R03122, EC 3.2.1.54). Catalysed by cyclomaltodextrinase / maltogenic alpha-amylase / neopullulanase: AES38_02090.
  Maltodextrin <=> Maltose. Maltodextrin + H2O <=> Maltose (R11262, EC 3.2.1.1, 3.2.1.133). Catalysed by cyclomaltodextrinase / maltogenic alpha-amylase / neopullulanase: AES38_02090; maltose alpha-D-glucosyltransferase / alpha-amylase: AES38_08290.

This pathway is Metabolic pathways - Clavibacter capsici.
KEGG pathway ccap01100
